Pathway: Nitrogen metabolism - Mucilaginibacter sp. 21P
KEGG pathway mug00910
Organism: Mucilaginibacter sp. 21P (Prokaryotes > Bacteria > Bacteroidota > Mucilaginibacter)
Projected from a reference pathway through KEGG orthologs, so not all of it need apply to this organism.
Only part of this genome's gene assignments is listed here.
Class: Metabolism > Energy metabolism

[Reactions]
L-Glutamate <=> Ammonia. L-Glutamate + NADP+ + H2O <=> 2-Oxoglutarate + Ammonia + NADPH + H+ (R00248, EC 1.4.1.13). Catalysed by glutamate synthase (NADPH) large chain: gltB (INP83_10270).
L-Glutamine => L-Glutamate. 2 L-Glutamate + NADP+ <=> L-Glutamine + 2-Oxoglutarate + NADPH + H+ (R00114, EC 1.4.1.13). Catalysed by glutamate synthase (NADPH) large chain: gltB.
